Arnold2014_fum2_Cntl_Loopless_Rmax (HAHerrmann/FluxSamplingCol0Fum2): tricarboxylic acid cycle
Organism: Arabidopsis thaliana
5 reactions and 16 genes.

1. iCit dehydrogenase, EC 1.1.1.41
   NAD+ + Isocitrate -> alpha-Ketoglutarate, 2-Oxoglutarate + CO2, carbon dioxide + NADH  (mitochondrion)
   Genes: (IDH1 [AT4G35260] or IDH2 [AT2G17130] or IDH-III [AT4G35650]) and (IDH-V [AT5G03290] or IDH-VI [AT3G09810])

2. KG dehydrogenase, EC 1.2.4.2
   Lipoamide + alpha-Ketoglutarate, 2-Oxoglutarate + H+, proton -> Succinyldihydrolipoamide + CO2, carbon dioxide  (mitochondrion)
   Genes: 2*(AT5G65750 or AT3G55410)

3. DHL succinyltransferase, EC 2.3.1.61
   CoA + Succinyldihydrolipoamide -> Dihydrolipoamide + Succinyl-CoA  (mitochondrion)
   Genes: 3*(AT5G55070 or AT4G26910)

4. SCA-CoA ligase, EC 6.2.1.5
   ADP + Succinyl-CoA + Orthophosphate -> ATP + CoA + Succinate  (mitochondrion)
   Genes: (AT5G08300 or AT5G23250) and AT2G20420

5. Fum hydratase, EC 4.2.1.2
   Fumarate + H2O, water -> Malate  (mitochondrion)
   Genes: FUM1 [AT2G47510] or FUM2 [AT5G50950]

Genes: IDH1, IDH2, IDH-III, IDH-V, IDH-VI, 2*, AT5G65750, AT3G55410, 3*, AT5G55070, AT4G26910, AT5G08300, AT5G23250, AT2G20420, FUM1, FUM2